Pentose phosphate pathway in an organism or community that the file does not name
Subsystem of SRR9220446.asm1 (Gibbons-Lab/2021_microbiome_course_data), a genome-scale metabolic model of an organism or community that the file does not name. It holds 15 reactions and 26 genes.
The model file names no subsystems; reactions are grouped by the subsystem or pathway that their identifiers have in BiGG, VMH, KEGG or MetaCyc, so a group may be only a fragment of its pathway.

reaction | equation | compartment | EC | gene rule | PMID
G6PDH2r: Glucose 6-phosphate dehydrogenase | D-Glucose 6-phosphate + NADP+ <-> 6-phospho-D-glucono-1,5-lactone + H+ + NADPH | cytosol | 1.1.1.363, 1.1.1.49 | k141_51_117 | -
PGL: 6-phosphogluconolactonase | 6-phospho-D-glucono-1,5-lactone + H2O -> 6-Phospho-D-gluconate + H+ | cytosol | 3.1.1.31 | k141_34_173 or k141_34_91 or k141_51_117 | -
EDD: 6-phosphogluconate dehydratase | 6-Phospho-D-gluconate -> 2-Dehydro-3-deoxy-D-gluconate 6-phosphate + H2O | cytosol | 4.2.1.12 | k141_42_26 or k141_51_118 or k141_51_319 | -
EDA: 2-dehydro-3-deoxy-phosphogluconate aldolase | 2-Dehydro-3-deoxy-D-gluconate 6-phosphate -> Glyceraldehyde 3-phosphate + Pyruvate | cytosol | 4.1.2.14, 4.1.2.55 | k141_51_119 or k141_62_63 | -
TALA: Transaldolase | Glyceraldehyde 3-phosphate + Sedoheptulose 7-phosphate <-> D-Erythrose 4-phosphate + D-Fructose 6-phosphate | cytosol | 2.2.1.2 | k141_104_185 or k141_113_197 or k141_16_81 | -
FBA3: Sedoheptulose 1,7-bisphosphate D-glyceraldehyde-3-phosphate-lyase | Sedoheptulose 1,7-bisphosphate <-> Dihydroxyacetone phosphate + D-Erythrose 4-phosphate | cytosol | 4.1.2.13 | k141_111_228 or k141_112_127 or k141_19_47 or k141_64_124 | -
TKT2: Transketolase | D-Erythrose 4-phosphate + D-Xylulose 5-phosphate <-> D-Fructose 6-phosphate + Glyceraldehyde 3-phosphate | cytosol | 2.2.1.1 | k141_111_213 or k141_113_198 | -
TKT1: Transketolase | Alpha-D-Ribose 5-phosphate + D-Xylulose 5-phosphate <-> Glyceraldehyde 3-phosphate + Sedoheptulose 7-phosphate | cytosol | 2.2.1.1 | k141_111_213 or k141_113_198 | -
PFK_3: Phosphofructokinase (s7p) | ATP + Sedoheptulose 7-phosphate -> ADP + H+ + Sedoheptulose 1,7-bisphosphate | cytosol | 2.7.1.11 | k141_16_47 | -
SBP: Sedoheptulose-bisphosphatase | H2O + Sedoheptulose 1,7-bisphosphate -> Phosphate + Sedoheptulose 7-phosphate | cytosol | 3.1.3.11, 3.1.3.37 | k141_16_56 | -
GND: Phosphogluconate dehydrogenase | 6-Phospho-D-gluconate + NADP+ -> CO2 + NADPH + D-Ribulose 5-phosphate | cytosol | 1.1.1.351, 1.1.1.44 | k141_111_7 or k141_64_67 | -
RPE: Ribulose 5-phosphate 3-epimerase | D-Ribulose 5-phosphate <-> D-Xylulose 5-phosphate | cytosol | 5.1.3.1 | k141_122_82 or k141_19_153 | -
RPI: Ribose-5-phosphate isomerase | Alpha-D-Ribose 5-phosphate <-> D-Ribulose 5-phosphate | cytosol | 5.3.1.6 | k141_111_243 or k141_122_87 | -
G6PI: Glucose 6 phosphate isomerase | D-Glucose 6-phosphate <-> Beta D glucose 6 phosphate | cytosol | 5.1.3.15, 5.3.1.9 | k141_122_21 | -
G6PBDH: Beta-D-Glucose-6-phosphate NADP+ 1-oxoreductase | Beta D glucose 6 phosphate + NADP+ -> 6-phospho-D-glucono-1,5-lactone + H+ + NADPH | cytosol | 1.1.1.363, 1.1.1.49 | k141_51_117 | -

Genes: k141_51_119, k141_62_63, k141_42_26, k141_51_118, k141_51_319, k141_111_228, k141_112_127, k141_19_47, k141_64_124, k141_51_117, k141_122_21, k141_111_7, k141_64_67, k141_16_47, k141_34_173, k141_34_91, k141_122_82, k141_19_153, k141_111_243, k141_122_87, k141_16_56, k141_104_185, k141_113_197, k141_16_81, k141_111_213, k141_113_198